Naphthalene degradation in Staphylococcus epidermidis NIHLM008
Subsystem of AGORA2 Staphylococcus epidermidis NIHLM008, a genome-scale metabolic model of Staphylococcus epidermidis NIHLM008, version 2.01. It holds 3 reactions and 1 gene.

1. salicylate,NADH:oxygen oxidoreductase, EC 1.14.13.1
   4-Hydroxymethylsalicylate + 2 H+ + NADH + O2 => 4-Hydroxymethylcatechol + CO2 + H2O + NAD+  (cytosol)
   Genes: HMPREF9977_RS04695

2. salicylate,NADH:oxygen oxidoreductase, EC 1.14.13.1
   2 H+ + m-Cresotic acid + NADH + O2 => 4-Methylcatechol + CO2 + H2O + NAD+  (cytosol)
   Genes: HMPREF9977_RS04695

3. salicylate,NADH:oxygen oxidoreductase, EC 1.14.13.1
   3-Methylsalicylate + 2 H+ + NADH + O2 => 3-Methylcatechol + CO2 + H2O + NAD+  (cytosol)
   Genes: HMPREF9977_RS04695